A KEGG organism pathway
Organism: Helicobacter pylori v225d (Prokaryotes > Bacteria > Campylobacterota > Helicobacter)
Projected from a reference pathway through KEGG orthologs, so not all of it need apply to this organism.
Only part of this genome's gene assignments is listed here.

Reaction sequence 1 (genes listed for only part of it):
(1) L-Glutamate => L-Glutamyl-tRNA(Glu). tRNA(Glu) + L-Glutamate + ATP <=> L-Glutamyl-tRNA(Glu) + Diphosphate + AMP (R05578, EC 6.1.1.17, 6.1.1.24). Catalysed by glutamyl-tRNA synthetase: gltX (HPV225_0475); nondiscriminating glutamyl-tRNA synthetase: gltX (HPV225_0651).
(2) L-Glutamyl-tRNA(Glu) => (S)-4-Amino-5-oxopentanoate. L-Glutamyl-tRNA(Glu) + NADPH + H+ <=> (S)-4-Amino-5-oxopentanoate + tRNA(Glu) + NADP+ (R04109, EC 1.2.1.70). Catalysed by glutamyl-tRNA reductase: hemA (HPV225_0257).
(3) (S)-4-Amino-5-oxopentanoate => 5-Aminolevulinate. 5-Aminolevulinate <=> (S)-4-Amino-5-oxopentanoate (R02272, EC 5.4.3.8). Catalysed by glutamate-1-semialdehyde 2,1-aminomutase: hemL (HPV225_0324).
(4) 5-Aminolevulinate => Porphobilinogen. 2 5-Aminolevulinate <=> Porphobilinogen + 2 H2O (R00036, EC 4.2.1.24). Catalysed by porphobilinogen synthase: HPV225_0179.
(5) Porphobilinogen => Hydroxymethylbilane. 4 Porphobilinogen + H2O <=> Hydroxymethylbilane + 4 Ammonia (R00084, EC 2.5.1.61). Catalysed by hydroxymethylbilane synthase: hemC (HPV225_0255).
(6) Hydroxymethylbilane => Uroporphyrinogen III. Hydroxymethylbilane <=> Uroporphyrinogen III + H2O (R03165, EC 4.2.1.75). Catalysed by uroporphyrinogen-III synthase: HPV225_1257.
(7) Uroporphyrinogen III => Coproporphyrinogen III. Uroporphyrinogen III <=> Coproporphyrinogen III + 4 CO2 (R03197, EC 4.1.1.37). Catalysed by uroporphyrinogen decarboxylase: hemE (HPV225_0613).
(8) Coproporphyrinogen III => Protoporphyrinogen IX. Coproporphyrinogen III + 2 S-Adenosyl-L-methionine <=> Protoporphyrinogen IX + 2 CO2 + 2 L-Methionine + 2 5'-Deoxyadenosine (R06895, EC 1.3.98.3). Catalysed by oxygen-independent coproporphyrinogen III oxidase: hemN (HPV225_0673).
(9) Protoporphyrinogen IX => Protoporphyrin. Reaction R03222 or R09489 or R12605.
(10) Protoporphyrin => Heme. Protoporphyrin + Fe2+ <=> Heme + 2 H+ (R00310, EC 4.98.1.1). Catalysed by protoporphyrin/coproporphyrin ferrochelatase: hemH (HPV225_1095).

Reaction sequence 2:
(1) UMP <=> UDP. ATP + UMP <=> ADP + UDP (R00158, EC 2.7.4.22). Catalysed by uridylate kinase: pyrH (HPV225_0788).
(2) UDP <=> UTP. ATP + UDP <=> ADP + UTP (R00156, EC 2.7.4.6). Catalysed by nucleoside-diphosphate kinase: HPV225_0212.
(3) UTP => CTP. ATP + UTP + Ammonia <=> ADP + Orthophosphate + CTP (R00571, EC 6.3.4.2). Catalysed by CTP synthase: pyrG (HPV225_0365). Alternatively: ATP + UTP + L-Glutamine + H2O <=> ADP + Orthophosphate + CTP + L-Glutamate (R00573, EC 6.3.4.2). Catalysed by CTP synthase: pyrG.
(4) CTP <=> CDP. ATP + CDP <=> ADP + CTP (R00570, EC 2.7.4.6). Catalysed by nucleoside-diphosphate kinase: HPV225_0212.

Reaction sequence 3:
(1) Pantothenate => D-4'-Phosphopantothenate. ATP + Pantothenate <=> ADP + D-4'-Phosphopantothenate (R03018, EC 2.7.1.33). Catalysed by type III pantothenate kinase: HPV225_0883.
(2) D-4'-Phosphopantothenate => (R)-4'-Phosphopantothenoyl-L-cysteine. CTP + D-4'-Phosphopantothenate + L-Cysteine <=> CMP + Diphosphate + (R)-4'-Phosphopantothenoyl-L-cysteine (R04231, EC 6.3.2.5). Catalysed by phosphopantothenoylcysteine decarboxylase / phosphopantothenate---cysteine ligase: coaBC (HPV225_0861).
(3) (R)-4'-Phosphopantothenoyl-L-cysteine => Pantetheine 4'-phosphate. (R)-4'-Phosphopantothenoyl-L-cysteine <=> Pantetheine 4'-phosphate + CO2 (R03269, EC 4.1.1.36). Catalysed by phosphopantothenoylcysteine decarboxylase / phosphopantothenate---cysteine ligase: coaBC.
(4) Pantetheine 4'-phosphate => Dephospho-CoA. ATP + Pantetheine 4'-phosphate <=> Diphosphate + Dephospho-CoA (R03035, EC 2.7.7.3). Catalysed by pantetheine-phosphate adenylyltransferase: coaD (HPV225_1540).
(5) Dephospho-CoA => CoA. ATP + Dephospho-CoA <=> ADP + CoA (R00130, EC 2.7.1.24). Catalysed by dephospho-CoA kinase: coaE (HPV225_0850).

Reaction sequence 4:
(1) Pimeloyl-[acyl-carrier protein] => 8-Amino-7-oxononanoate. Pimeloyl-[acyl-carrier protein] + L-Alanine <=> 8-Amino-7-oxononanoate + Acyl-carrier protein + CO2 (R10124, EC 2.3.1.47). Catalysed by 8-amino-7-oxononanoate synthase: HPV225_0607.
(2) New starting compound: Pimeloyl-CoA => 8-Amino-7-oxononanoate. Pimeloyl-CoA + L-Alanine <=> 8-Amino-7-oxononanoate + CoA + CO2 (R03210, EC 2.3.1.47). Catalysed by 8-amino-7-oxononanoate synthase: HPV225_0607.
(3) 8-Amino-7-oxononanoate => 7,8-Diaminononanoate. S-Adenosyl-L-methionine + 8-Amino-7-oxononanoate <=> S-Adenosyl-4-methylthio-2-oxobutanoate + 7,8-Diaminononanoate (R03231, EC 2.6.1.62). Catalysed by adenosylmethionine---8-amino-7-oxononanoate aminotransferase: bioA (HPV225_1002).
(4) 7,8-Diaminononanoate => Dethiobiotin. ATP + 7,8-Diaminononanoate + CO2 <=> ADP + Orthophosphate + Dethiobiotin (R03182, EC 6.3.3.3). Catalysed by dethiobiotin synthetase: bioD (HPV225_0037).
(5) Dethiobiotin => Biotin. Dethiobiotin + Sulfur donor + 2 S-Adenosyl-L-methionine + 2 e- + 2 H+ <=> Biotin + 2 L-Methionine + 2 5'-Deoxyadenosine (R01078, EC 2.8.1.6). Catalysed by biotin synthase: bioB (HPV225_1423).

Reaction sequence 5:
(1) GTP => (8S)-3',8-Cyclo-7,8-dihydroguanosine 5'-triphosphate. GTP + S-Adenosyl-L-methionine + Reduced acceptor <=> (8S)-3',8-Cyclo-7,8-dihydroguanosine 5'-triphosphate + 5'-Deoxyadenosine + L-Methionine + Acceptor (R09394, EC 4.1.99.22). Catalysed by GTP 3',8-cyclase: HPV225_0779.
(2) (8S)-3',8-Cyclo-7,8-dihydroguanosine 5'-triphosphate => Precursor Z. (8S)-3',8-Cyclo-7,8-dihydroguanosine 5'-triphosphate + H2O <=> Precursor Z + Diphosphate (R11372, EC 4.6.1.17). Catalysed by cyclic pyranopterin monophosphate synthase: moaC (HPV225_0812).
(3) Precursor Z => Molybdopterin. Precursor Z + 2 Thiocarboxy-[sulfur-carrier protein] <=> Molybdopterin + 2 Sulfur-carrier protein (R09395, EC 2.8.1.12). Catalysed by molybdopterin synthase catalytic subunit: HPV225_0814.
(4) Molybdopterin => Adenylated molybdopterin. ATP + Molybdopterin <=> Diphosphate + Adenylated molybdopterin (R09726, EC 2.7.7.75). Catalysed by molybdopterin adenylyltransferase: HPV225_0813.
(5) Adenylated molybdopterin => Molybdoenzyme molybdenum cofactor. Adenylated molybdopterin + Molybdate <=> Molybdoenzyme molybdenum cofactor + AMP + H2O (R09735, EC 2.10.1.1). Catalysed by molybdopterin molybdotransferase: HPV225_0188.

Reaction sequence 6:
(1) Chorismate => 3-[(1-Carboxyvinyl)oxy]benzoate. Chorismate <=> 3-[(1-Carboxyvinyl)oxy]benzoate + H2O (R10666, EC 4.2.1.151). Catalysed by chorismate dehydratase: HPV225_0789.
(2) 3-[(1-Carboxyvinyl)oxy]benzoate => 6-Amino-6-deoxyfutalosine. S-Adenosyl-L-methionine + 3-[(1-Carboxyvinyl)oxy]benzoate + H2O <=> 6-Amino-6-deoxyfutalosine + L-Methionine + HCO3- (R10667, EC 2.5.1.120). Catalysed by aminodeoxyfutalosine synthase: HPV225_0662.
(3) 6-Amino-6-deoxyfutalosine => Dehypoxanthine futalosine. 6-Amino-6-deoxyfutalosine + H2O <=> Dehypoxanthine futalosine + Adenine (R10668, EC 3.2.2.30). Catalysed by adenosylhomocysteine/aminodeoxyfutalosine nucleosidase: mtnN (HPV225_0097).
(4) Dehypoxanthine futalosine => Cyclic dehypoxanthine futalosine. Dehypoxanthine futalosine + S-Adenosyl-L-methionine <=> Cyclic dehypoxanthine futalosine + 5'-Deoxyadenosine + L-Methionine (R08588, EC 1.21.98.1). Catalysed by cyclic dehypoxanthinyl futalosine synthase: HPV225_0664.
(5) Cyclic dehypoxanthine futalosine => 1,4-Dihydroxy-6-naphthoate. Cyclic dehypoxanthine futalosine <=> 1,4-Dihydroxy-6-naphthoate + Glycerone (R08589, EC 4.1.99.29). Catalysed by 5,8-dihydroxy-2-naphthoate synthase: HPV225_0167.

Reaction sequence 7:
(1) IMP => N6-(1,2-Dicarboxyethyl)-AMP. GTP + IMP + L-Aspartate <=> GDP + Orthophosphate + N6-(1,2-Dicarboxyethyl)-AMP (R01135, EC 6.3.4.4). Catalysed by adenylosuccinate synthase: purA (HPV225_0274).
(2) N6-(1,2-Dicarboxyethyl)-AMP => AMP. N6-(1,2-Dicarboxyethyl)-AMP <=> Fumarate + AMP (R01083, EC 4.3.2.2). Catalysed by adenylosuccinate lyase: purB (HPV225_1131).
(3) AMP => ADP. ATP + AMP <=> 2 ADP (R00127, EC 2.7.4.3). Catalysed by adenylate kinase: HPV225_0625.
(4) ADP => ATP. ATP + NDP <=> ADP + Nucleoside triphosphate (R00331, EC 2.7.4.6). Catalysed by nucleoside-diphosphate kinase: HPV225_0212.

Reaction sequence 8 (genes listed for only part of it):
(1) Malonyl-[acyl-carrier protein] => Malonyl-[acp] methyl ester. S-Adenosyl-L-methionine + Malonyl-[acyl-carrier protein] <=> S-Adenosyl-L-homocysteine + Malonyl-[acp] methyl ester (R09543, EC 2.1.1.197). Catalysed by malonyl-CoA O-methyltransferase: HPV225_1288.
(2) Malonyl-[acp] methyl ester => 3-Ketoglutaryl-[acp] methyl ester. Malonyl-[acp] methyl ester + Malonyl-[acyl-carrier protein] <=> 3-Ketoglutaryl-[acp] methyl ester + CO2 + Acyl-carrier protein (R10115, EC 2.3.1.179). Catalysed by 3-oxoacyl-[acyl-carrier-protein] synthase II: fabF (HPV225_0564).
(3) 3-Ketoglutaryl-[acp] methyl ester => 3-Hydroxyglutaryl-[acp] methyl ester. 3-Ketoglutaryl-[acp] methyl ester + NADPH + H+ <=> 3-Hydroxyglutaryl-[acp] methyl ester + NADP+ (R10116, EC 1.1.1.100). Catalysed by 3-oxoacyl-[acyl-carrier protein] reductase: fabG (HPV225_0567).
(4) 3-Hydroxyglutaryl-[acp] methyl ester => Enoylglutaryl-[acp] methyl ester. 3-Hydroxyglutaryl-[acp] methyl ester <=> Enoylglutaryl-[acp] methyl ester + H2O (R10117, EC 4.2.1.59). Catalysed by 3-hydroxyacyl-[acyl-carrier-protein] dehydratase: fabZ (HPV225_1414).
(5) Enoylglutaryl-[acp] methyl ester => Glutaryl-[acp] methyl ester. Enoylglutaryl-[acp] methyl ester + NADPH + H+ <=> Glutaryl-[acp] methyl ester + NADP+ (R10118, EC 1.3.1.10). Catalysed by enoyl-[acyl-carrier protein] reductase I: HPV225_0209.
(6) Glutaryl-[acp] methyl ester => 3-Ketopimeloyl-[acp] methyl ester. Glutaryl-[acp] methyl ester + Malonyl-[acyl-carrier protein] <=> 3-Ketopimeloyl-[acp] methyl ester + CO2 + Acyl-carrier protein (R10119, EC 2.3.1.179). Catalysed by 3-oxoacyl-[acyl-carrier-protein] synthase II: fabF.
(7) 3-Ketopimeloyl-[acp] methyl ester => 3-Hydroxypimeloyl-[acp] methyl ester. 3-Ketopimeloyl-[acp] methyl ester + NADPH + H+ <=> 3-Hydroxypimeloyl-[acp] methyl ester + NADP+ (R10120, EC 1.1.1.100). Catalysed by 3-oxoacyl-[acyl-carrier protein] reductase: fabG.
(8) 3-Hydroxypimeloyl-[acp] methyl ester => Enoylpimeloyl-[acp] methyl ester. 3-Hydroxypimeloyl-[acp] methyl ester <=> Enoylpimeloyl-[acp] methyl ester + H2O (R10121, EC 4.2.1.59). Catalysed by 3-hydroxyacyl-[acyl-carrier-protein] dehydratase: fabZ.
(9) Enoylpimeloyl-[acp] methyl ester => Pimeloyl-[acyl-carrier protein] methyl ester. Enoylpimeloyl-[acp] methyl ester + NADPH + H+ <=> Pimeloyl-[acyl-carrier protein] methyl ester + NADP+ (R10122, EC 1.3.1.10). Catalysed by enoyl-[acyl-carrier protein] reductase I: HPV225_0209.
(10) Pimeloyl-[acyl-carrier protein] methyl ester => Pimeloyl-[acyl-carrier protein]. Reaction R09725.

Reaction sequence 9 (genes listed for only part of it):
(1) GTP => 2,5-Diamino-6-(5-phospho-D-ribosylamino)pyrimidin-4(3H)-one. GTP + 4 H2O <=> Formate + 2,5-Diamino-6-(5-phospho-D-ribosylamino)pyrimidin-4(3H)-one + 2 Orthophosphate (R00425, EC 3.5.4.25). Catalysed by GTP cyclohydrolase II: ribA (HPV225_0816); 3,4-dihydroxy 2-butanone 4-phosphate synthase / GTP cyclohydrolase II: ribB (HPV225_0818).
(2) 2,5-Diamino-6-(5-phospho-D-ribosylamino)pyrimidin-4(3H)-one => 5-Amino-6-(5'-phosphoribosylamino)uracil. 2,5-Diamino-6-(5-phospho-D-ribosylamino)pyrimidin-4(3H)-one + H2O <=> 5-Amino-6-(5'-phosphoribosylamino)uracil + Ammonia (R03459, EC 3.5.4.26). Catalysed by diaminohydroxyphosphoribosylaminopyrimidine deaminase / 5-amino-6-(5-phosphoribosylamino)uracil reductase: HPV225_1509.
(3) 5-Amino-6-(5'-phosphoribosylamino)uracil => 5-Amino-6-(5'-phospho-D-ribitylamino)uracil. 5-Amino-6-(5'-phospho-D-ribitylamino)uracil + NADP+ <=> 5-Amino-6-(5'-phosphoribosylamino)uracil + NADPH + H+ (R03458, EC 1.1.1.193). Catalysed by diaminohydroxyphosphoribosylaminopyrimidine deaminase / 5-amino-6-(5-phosphoribosylamino)uracil reductase: HPV225_1509.
(4) 5-Amino-6-(5'-phospho-D-ribitylamino)uracil => 5-Amino-6-(1-D-ribitylamino)uracil. Reaction R07280.
(5) New starting compound: D-Ribulose 5-phosphate => L-3,4-Dihydroxybutan-2-one 4-phosphate. D-Ribulose 5-phosphate <=> L-3,4-Dihydroxybutan-2-one 4-phosphate + Formate (R07281, EC 4.1.99.12). Catalysed by 3,4-dihydroxy 2-butanone 4-phosphate synthase / GTP cyclohydrolase II: ribB.
(6) 5-Amino-6-(1-D-ribitylamino)uracil + L-3,4-Dihydroxybutan-2-one 4-phosphate => 6,7-Dimethyl-8-(D-ribityl)lumazine. 5-Amino-6-(1-D-ribitylamino)uracil + L-3,4-Dihydroxybutan-2-one 4-phosphate <=> 6,7-Dimethyl-8-(D-ribityl)lumazine + 2 H2O + Orthophosphate (R04457, EC 2.5.1.78). Catalysed by 6,7-dimethyl-8-ribityllumazine synthase: ribH (HPV225_0002).
(7) 6,7-Dimethyl-8-(D-ribityl)lumazine => Riboflavin. 2 6,7-Dimethyl-8-(D-ribityl)lumazine <=> Riboflavin + 5-Amino-6-(1-D-ribitylamino)uracil (R00066, EC 2.5.1.9). Catalysed by riboflavin synthase: ribE (HPV225_1622).
(8) Riboflavin => FMN. ATP + Riboflavin <=> ADP + FMN (R00549, EC 2.7.1.26). Catalysed by riboflavin kinase / FMN adenylyltransferase: ribF (HPV225_0380).
(9) FMN => FAD. ATP + FMN <=> Diphosphate + FAD (R00161, EC 2.7.7.2). Catalysed by riboflavin kinase / FMN adenylyltransferase: ribF.

Reaction sequence 10:
(1) L-Glutamine => Carbamoyl phosphate. 2 ATP + L-Glutamine + HCO3- + H2O <=> 2 ADP + Orthophosphate + L-Glutamate + Carbamoyl phosphate (R00575, EC 6.3.5.5). Catalysed by carbamoyl-phosphate synthase large subunit: carB (HPV225_0939); carbamoyl-phosphate synthase small subunit: carA (HPV225_1271).
(2) Carbamoyl phosphate => N-Carbamoyl-L-aspartate. Carbamoyl phosphate + L-Aspartate <=> Orthophosphate + N-Carbamoyl-L-aspartate (R01397, EC 2.1.3.2). Catalysed by aspartate carbamoyltransferase catalytic subunit: pyrB (HPV225_0383).
(3) N-Carbamoyl-L-aspartate => (S)-Dihydroorotate. (S)-Dihydroorotate + H2O <=> N-Carbamoyl-L-aspartate (R01993, EC 3.5.2.3). Catalysed by dihydroorotase: HPV225_0284, pyrC (HPV225_0587).
(4) (S)-Dihydroorotate => Orotate. (S)-Dihydroorotate + Quinone <=> Orotate + Hydroquinone (R01868, EC 1.3.5.2). Catalysed by dihydroorotate dehydrogenase: pyrD (HPV225_0457).
(5) Orotate + 5-Phospho-alpha-D-ribose 1-diphosphate => Orotidine 5'-phosphate. Orotidine 5'-phosphate + Diphosphate <=> Orotate + 5-Phospho-alpha-D-ribose 1-diphosphate (R01870, EC 2.4.2.10). Catalysed by orotate phosphoribosyltransferase: pyrE (HPV225_1291).
(6) Orotidine 5'-phosphate => UMP. Orotidine 5'-phosphate <=> UMP + CO2 (R00965, EC 4.1.1.23). Catalysed by orotidine-5'-phosphate decarboxylase: pyrF (HPV225_0005).

Reaction sequence 11 (genes listed for only part of it):
(1) L-Aspartate => Iminoaspartate. Reaction R00481 or R07410 or R07407.
(2) Iminoaspartate => Quinolinate. Quinolinate + 2 H2O + Orthophosphate <=> Iminoaspartate + Glycerone phosphate (R04292, EC 2.5.1.72). Catalysed by quinolinate synthase: nadA (HPV225_1392).
(3) Quinolinate => Nicotinate D-ribonucleotide. Nicotinate D-ribonucleotide + Diphosphate + CO2 <=> Quinolinate + 5-Phospho-alpha-D-ribose 1-diphosphate (R03348, EC 2.4.2.19). Catalysed by nicotinate-nucleotide pyrophosphorylase (carboxylating): nadC (HPV225_1391).
(4) Nicotinate D-ribonucleotide => Deamino-NAD+. ATP + Nicotinate D-ribonucleotide <=> Diphosphate + Deamino-NAD+ (R03005, EC 2.7.7.18). Catalysed by nicotinate-nucleotide adenylyltransferase: nadD (HPV225_1373).
(5) Deamino-NAD+ => NAD+. ATP + Deamino-NAD+ + Ammonia <=> AMP + Diphosphate + NAD+ (R00189, EC 6.3.1.5). Catalysed by NAD+ synthase: nadE (HPV225_0348).

Reaction sequence 12 (genes listed for only part of it):
(1) L-Valine <=> 3-Methyl-2-oxobutanoic acid. L-Valine + 2-Oxoglutarate <=> 3-Methyl-2-oxobutanoic acid + L-Glutamate (R01214, EC 2.6.1.42). Catalysed by branched-chain amino acid aminotransferase: ilvE (HPV225_1547).
(2) 3-Methyl-2-oxobutanoic acid => 2-Dehydropantoate. 5,10-Methylenetetrahydrofolate + 3-Methyl-2-oxobutanoic acid + H2O <=> Tetrahydrofolate + 2-Dehydropantoate (R01226, EC 2.1.2.11). Catalysed by 3-methyl-2-oxobutanoate hydroxymethyltransferase: panB (HPV225_0410).
(3) 2-Dehydropantoate => (R)-Pantoate. Reaction R02472.
(4) New starting compound: L-Aspartate => beta-Alanine. L-Aspartate <=> beta-Alanine + CO2 (R00489, EC 4.1.1.11). Catalysed by aspartate 1-decarboxylase: panD (HPV225_0042).
(5) (R)-Pantoate + beta-Alanine => Pantothenate. ATP + (R)-Pantoate + beta-Alanine <=> AMP + Diphosphate + Pantothenate (R02473, EC 6.3.2.1). Catalysed by pantoate--beta-alanine ligase: panC (HPV225_0006).

Reaction sequence 13 (genes listed for only part of it):
(1) Tetrahydrofolate => 5,10-Methylenetetrahydrofolate. 5,10-Methylenetetrahydrofolate + Glycine + H2O <=> Tetrahydrofolate + L-Serine (R00945, EC 2.1.2.1). Catalysed by glycine hydroxymethyltransferase: HPV225_0199.
(2) 5,10-Methylenetetrahydrofolate <=> 5,10-Methenyltetrahydrofolate. 5,10-Methylenetetrahydrofolate + NADP+ <=> 5,10-Methenyltetrahydrofolate + NADPH (R01220, EC 1.5.1.5). Catalysed by methylenetetrahydrofolate dehydrogenase (NADP+) / methenyltetrahydrofolate cyclohydrolase: HPV225_0583.
(3) 5,10-Methenyltetrahydrofolate <=> 10-Formyltetrahydrofolate. 5,10-Methenyltetrahydrofolate + H2O <=> 10-Formyltetrahydrofolate + H+ (R01655, EC 3.5.4.9). Catalysed by methylenetetrahydrofolate dehydrogenase (NADP+) / methenyltetrahydrofolate cyclohydrolase: HPV225_0583.
(4) 10-Formyltetrahydrofolate => Tetrahydrofolate. Reaction R00943.

Further reactions:
  4-Amino-2-methyl-5-(phosphooxymethyl)pyrimidine => 4-Amino-5-hydroxymethyl-2-methylpyrimidine diphosphate. ATP + 4-Amino-2-methyl-5-(phosphooxymethyl)pyrimidine <=> ADP + 4-Amino-5-hydroxymethyl-2-methylpyrimidine diphosphate (R04509, EC 2.7.4.7). Catalysed by hydroxymethylpyrimidine/phosphomethylpyrimidine kinase: thiD (HPV225_0864).
  4-Amino-5-hydroxymethyl-2-methylpyrimidine diphosphate + 2-(2-Carboxy-4-methylthiazol-5-yl)ethyl phosphate => Thiamin monophosphate. 4-Amino-5-hydroxymethyl-2-methylpyrimidine diphosphate + 2-(2-Carboxy-4-methylthiazol-5-yl)ethyl phosphate <=> Thiamin monophosphate + Diphosphate + CO2 (R10712, EC 2.5.1.3). Catalysed by thiamine-phosphate pyrophosphorylase: thiE (HPV225_0863).
  Demethylmenaquinol => Menaquinol. Demethylmenaquinol + S-Adenosyl-L-methionine <=> Menaquinol + S-Adenosyl-L-homocysteine (R09736, EC 2.1.1.163). Catalysed by demethylmenaquinone methyltransferase / 2-methoxy-6-polyprenyl-1,4-benzoquinol methylase: HPV225_1532.
  4-Hydroxybenzoate + all-trans-Polyprenyl diphosphate => 4-Hydroxy-3-polyprenylbenzoate. all-trans-Polyprenyl diphosphate + 4-Hydroxybenzoate <=> 4-Hydroxy-3-polyprenylbenzoate + Diphosphate (R05000, EC 2.5.1.39). Catalysed by 4-hydroxybenzoate polyprenyltransferase: HPV225_1396.
  4-Hydroxy-3-polyprenylbenzoate => 2-Polyprenylphenol. 2-Polyprenylphenol + CO2 <=> 4-Hydroxy-3-polyprenylbenzoate (R04985, EC 4.1.1.98). Catalysed by 4-hydroxy-3-polyprenylbenzoate decarboxylase: ubiD (HPV225_1073); flavin prenyltransferase: HPV225_1539.
  2-Methoxy-6-all-trans-polyprenyl-1,4-benzoquinol => 5-Methoxy-2-methyl-3-(all-trans-polyprenyl)benzene-1,4-diol. S-Adenosyl-L-methionine + 2-Methoxy-6-all-trans-polyprenyl-1,4-benzoquinol <=> S-Adenosyl-L-homocysteine + 5-Methoxy-2-methyl-3-(all-trans-polyprenyl)benzene-1,4-diol (R09737, EC 2.1.1.201). Catalysed by demethylmenaquinone methyltransferase / 2-methoxy-6-polyprenyl-1,4-benzoquinol methylase: HPV225_1532.
  Coproporphyrin III => Fe-coproporphyrin III. Fe-coproporphyrin III + 2 H+ <=> Coproporphyrin III + Fe2+ (R11329, EC 4.99.1.9). Catalysed by protoporphyrin/coproporphyrin ferrochelatase: hemH.
  7,8-Dihydroneopterin => 6-(Hydroxymethyl)-7,8-dihydropterin. 7,8-Dihydroneopterin <=> Glycolaldehyde + 6-(Hydroxymethyl)-7,8-dihydropterin (R03504, EC 4.1.2.25). Catalysed by 7,8-dihydroneopterin aldolase/epimerase/oxygenase: HPV225_1504.
  6-(Hydroxymethyl)-7,8-dihydropterin => Dihydropteroate. 6-(Hydroxymethyl)-7,8-dihydropterin + 4-Aminobenzoate <=> Dihydropteroate + H2O (R03066, EC 2.5.1.15). Catalysed by dihydropteroate synthase: folP (HPV225_1265).
  6-Hydroxymethyl-7,8-dihydropterin diphosphate => Dihydropteroate. 6-Hydroxymethyl-7,8-dihydropterin diphosphate + 4-Aminobenzoate <=> Diphosphate + Dihydropteroate (R03067, EC 2.5.1.15). Catalysed by dihydropteroate synthase: folP.
  Dihydropteroate => Dihydrofolate. ATP + Dihydropteroate + L-Glutamate <=> ADP + Orthophosphate + Dihydrofolate (R02237, EC 6.3.2.12, 6.3.2.17). Catalysed by dihydrofolate synthase / folylpolyglutamate synthase: folC (HPV225_1591).
  D-Glucose 1-phosphate => UDP-glucose. UTP + D-Glucose 1-phosphate <=> Diphosphate + UDP-glucose (R00289, EC 2.7.7.9). Catalysed by UTP--glucose-1-phosphate uridylyltransferase: galU (HPV225_0654).
  O-Phospho-4-hydroxy-L-threonine => 2-Amino-3-oxo-4-phosphonooxybutyrate. O-Phospho-4-hydroxy-L-threonine + NAD+ <=> 2-Amino-3-oxo-4-phosphonooxybutyrate + NADH + H+ (R05681, EC 1.1.1.262). Catalysed by 4-hydroxythreonine-4-phosphate dehydrogenase: pdxA (HPV225_1632).
  2-Amino-3-oxo-4-phosphonooxybutyrate => 3-Amino-2-oxopropyl phosphate. 2-Amino-3-oxo-4-phosphonooxybutyrate <=> 3-Amino-2-oxopropyl phosphate + CO2 (R07406, EC 1.1.1.262). Catalysed by 4-hydroxythreonine-4-phosphate dehydrogenase: pdxA.
  3-Amino-2-oxopropyl phosphate => Pyridoxine phosphate. 3-Amino-2-oxopropyl phosphate + 1-Deoxy-D-xylulose 5-phosphate <=> Pyridoxine phosphate + Orthophosphate + 2 H2O (R05838, EC 2.6.99.2). Catalysed by pyridoxine 5-phosphate synthase: pdxJ (HPV225_1631).
  Thiamine => Thiamin diphosphate. ATP + Thiamine <=> AMP + Thiamin diphosphate (R00619, EC 2.7.6.2). Catalysed by thiamine pyrophosphokinase: HPV225_1325.
  6-Amino-6-deoxyfutalosine => Futalosine. 6-Amino-6-deoxyfutalosine + H2O <=> Futalosine + Ammonia (R10695, EC 3.5.4.40). Catalysed by aminodeoxyfutalosine deaminase: HPV225_0285.
  8-Amino-7-(carboxyamino)nonanoate => Dethiobiotin. 8-Amino-7-(carboxyamino)nonanoate + ATP <=> Dethiobiotin + ADP + Orthophosphate (R12934, EC 6.3.3.3). Catalysed by dethiobiotin synthetase: bioD.
  Chorismate => 4-Amino-4-deoxychorismate. Chorismate + L-Glutamine <=> 4-Amino-4-deoxychorismate + L-Glutamate (R01716, EC 2.6.1.85). Catalysed by para-aminobenzoate synthetase / 4-amino-4-deoxychorismate lyase: HPV225_0311.
  4-Amino-4-deoxychorismate => 4-Aminobenzoate. 4-Amino-4-deoxychorismate <=> 4-Aminobenzoate + Pyruvate (R05553, EC 4.1.3.38). Catalysed by para-aminobenzoate synthetase / 4-amino-4-deoxychorismate lyase: HPV225_0311.
  GTP => 7,8-Dihydroneopterin 3'-triphosphate. GTP + H2O <=> 7,8-Dihydroneopterin 3'-triphosphate + Formate (R00424, EC 3.5.4.16). Catalysed by GTP cyclohydrolase IA: folE (HPV225_0948); GTP cyclohydrolase I: HPV225_0986.
  7,8-Dihydroneopterin 3'-triphosphate => 6-Pyruvoyltetrahydropterin. 7,8-Dihydroneopterin 3'-triphosphate <=> 6-Pyruvoyltetrahydropterin + Triphosphate (R04286, EC 4.2.3.12). Catalysed by 6-pyruvoyltetrahydropterin/6-carboxytetrahydropterin synthase: HPV225_0952.
  4-Methyl-5-(2-phosphooxyethyl)thiazole + 4-Amino-5-hydroxymethyl-2-methylpyrimidine diphosphate => Thiamin monophosphate. 4-Amino-5-hydroxymethyl-2-methylpyrimidine diphosphate + 4-Methyl-5-(2-phosphooxyethyl)thiazole <=> Diphosphate + Thiamin monophosphate (R03223, EC 2.5.1.3). Catalysed by thiamine-phosphate pyrophosphorylase: thiE.
  NAD+ => NADP+. ATP + NAD+ <=> ADP + NADP+ (R00104, EC 2.7.1.23). Catalysed by NAD+ kinase: HPV225_1467.
  Tetrahydrofolate <=> THF-L-glutamate. ATP + Tetrahydrofolate + L-Glutamate <=> ADP + Orthophosphate + THF-L-glutamate (R00942, EC 6.3.2.17). Catalysed by dihydrofolate synthase / folylpolyglutamate synthase: folC.
  Thiamine => 5-(2-Hydroxyethyl)-4-methylthiazole + 4-Amino-5-hydroxymethyl-2-methylpyrimidine. Thiamine + H2O <=> 4-Amino-5-hydroxymethyl-2-methylpyrimidine + 5-(2-Hydroxyethyl)-4-methylthiazole + H+ (R02133, EC 3.5.99.2). Catalysed by thiaminase (transcriptional activator TenA): HPV225_1321.
  4-Amino-5-hydroxymethyl-2-methylpyrimidine => 4-Amino-2-methyl-5-(phosphooxymethyl)pyrimidine. ATP + 4-Amino-5-hydroxymethyl-2-methylpyrimidine <=> ADP + 4-Amino-2-methyl-5-(phosphooxymethyl)pyrimidine (R03471, EC 2.7.1.49). Catalysed by hydroxymethylpyrimidine/phosphomethylpyrimidine kinase: thiD.
  5-(2-Hydroxyethyl)-4-methylthiazole => 4-Methyl-5-(2-phosphooxyethyl)thiazole. ATP + 5-(2-Hydroxyethyl)-4-methylthiazole <=> ADP + 4-Methyl-5-(2-phosphooxyethyl)thiazole (R04448, EC 2.7.1.50). Catalysed by hydroxyethylthiazole kinase: thiM (HPV225_0865).
  L-Methionine => S-Adenosyl-L-methionine. Orthophosphate + Diphosphate + S-Adenosyl-L-methionine <=> ATP + L-Methionine + H2O (R00177, EC 2.5.1.6). Catalysed by S-adenosylmethionine synthetase: metK (HPV225_0211).
  L-Cysteine => [Enzyme]-S-sulfanylcysteine. [Enzyme]-cysteine + L-Cysteine <=> [Enzyme]-S-sulfanylcysteine + L-Alanine (R07460, EC 2.8.1.7). Catalysed by cysteine desulfurase: nifS (HPV225_0237).
  THF-polyglutamate <=> THF-polyglutamate. ATP + THF-polyglutamate(n) + L-Glutamate <=> ADP + Orthophosphate + THF-polyglutamate(n+1) (R04241, EC 6.3.2.17). Catalysed by dihydrofolate synthase / folylpolyglutamate synthase: folC.

Other genes on the map:
  folK (HPV225_0432): 2-amino-4-hydroxy-6-hydroxymethyldihydropteridine pyrophosphokinase [K00950; EC 2.7.6.3]

This pathway is Biosynthesis of cofactors - Helicobacter pylori v225d.
KEGG pathway hpv01240
Class: Pathway map

Modules complete in this genome:
  Adenine ribonucleotide biosynthesis, IMP => ADP,ATP (M00049)
  Pyrimidine ribonucleotide biosynthesis, UMP => UDP/UTP,CDP/CTP (M00052)
  Coenzyme A biosynthesis, pantothenate => CoA (M00120)
  Heme biosynthesis, plants and bacteria, glutamate => heme (M00121)
  Biotin biosynthesis, pimeloyl-ACP/CoA => biotin (M00123)
  Molybdenum cofactor biosynthesis, GTP => molybdenum cofactor (M00880)
  Menaquinone biosynthesis, modified futalosine pathway (M00931)
